One subsystem of SRR9222460.asm1 (Gibbons-Lab/2021_microbiome_course_data), a genome-scale metabolic model of an organism or community that the file does not name: 70 reactions and 3 genes.
The model file names no subsystems; reactions are grouped by the subsystem or pathway that their identifiers have in BiGG, VMH, KEGG or MetaCyc, so a group may be only a fragment of its pathway.

reaction | equation | compartment | EC | gene rule | PMID
3 Hydroxyacyl ACPCoA Transacylase | (R)-3-Hydroxyoctanoyl-[acyl-carrier protein] + CoA <=> Acyl carrier protein + (R)-Hydroxyoctanoyl-CoA | cytosol | - | - | -
R hydroxy acyl CoA thioesterase  C80 | (R)-Hydroxyoctanoyl-CoA + H2O => 3 hydroxyoctanoic acid + CoA + H+ | cytosol | - | - | -
R 3 Hydroxyacid Acyl CoA Synthetase  C80 | 3 hydroxyoctanoic acid + ATP + CoA => (R)-Hydroxyoctanoyl-CoA + AMP + Diphosphate | cytosol | - | k141_129_16 or k141_182_61 | -
3R  3 Hydroxyacyl CoANADP oxidoreductase | 3-Oxooctanoyl-CoA + H+ + NADPH <=> (R)-Hydroxyoctanoyl-CoA + NADP+ | cytosol | 1.1.1.36 | k141_74_13 | -
R 3 Hydroxyacid Acyl CoA Synthetase  C141 | 3 hydroxy cis myristol 7 en + ATP + CoA => (R)-3-hydroxy-cis-myristol-7-eoyl-CoA + AMP + Diphosphate | cytosol | - | k141_129_16 or k141_182_61 | -
R  Hydroxyacyl CoANADP oxidoreductase | 3 oxo 7Z tetradecenyl CoA + H+ + NADPH <=> (R)-3-hydroxy-cis-myristol-7-eoyl-CoA + NADP+ | cytosol | - | k141_74_13 | -
R 3 Hydroxyacid Acyl CoA Synthetase  C40 | ATP + (R)-3-Hydroxybutanoate + CoA => (R)-3-Hydroxybutyryl-CoA + AMP + Diphosphate | cytosol | - | k141_129_16 or k141_182_61 | -
R 3 Hydroxyacid Acyl CoA Synthetase  C90 | 3 hydroxynonanoic acid + ATP + CoA => 3 Hydroxynonanoyl CoA + AMP + Diphosphate | cytosol | - | k141_129_16 or k141_182_61 | -
3R  3 Hydroxyacyl CoANADP oxidoreductase | 3 Oxononanoyl CoA + H+ + NADPH <=> 3 Hydroxynonanoyl CoA + NADP+ | cytosol | - | k141_74_13 | -
R 3 Hydroxyacid Acyl CoA Synthetase  Acetylthio C60 | 3 Hydroxy 6acetylthiohexanoic acid + ATP + CoA => 3 Hydroxy 6 acetylthiohexanoyl CoA + AMP + Diphosphate | cytosol | - | k141_129_16 or k141_182_61 | -
R  Hydroxyacyl CoANADP oxidoreductase | 3 Oxo 6 acetylthiohexanoyl CoA + H+ + NADPH <=> 3 Hydroxy 6 acetylthiohexanoyl CoA + NADP+ | cytosol | - | k141_74_13 | -
3 Hydroxy 4 Acetylthiobutanoyl CoA Hydrolase | 3 Hydroxy 4 acetylthiobutanyl CoA + H2O => 3 Hydroxy 4 acetylthiobutanoic acid + CoA + H+ | cytosol | - | - | -
3R  3 Hydroxyacyl CoANADP oxidoreductase | 3-Oxodecanoyl-CoA + H+ + NADPH <=> (R)-Hydroxydecanoyl-CoA + NADP+ | cytosol | 1.1.1.36 | k141_74_13 | -
R hydroxy acyl CoA thioesterase  C100 | (R)-Hydroxydecanoyl-CoA + H2O => 3 hydroxydecanoic acid + CoA + H+ | cytosol | - | - | -
R 3 Hydroxyacid Acyl CoA Synthetase  C100 | 3 hydroxydecanoic acid + ATP + CoA => (R)-Hydroxydecanoyl-CoA + AMP + Diphosphate | cytosol | - | k141_129_16 or k141_182_61 | -
3R  3 Hydroxyacyl CoANADP oxidoreductase | 3 oxo 4Z decenoyl CoA + H+ + NADPH <=> 3 Hydroxy 4Z decenoyl CoA + NADP+ | cytosol | - | k141_74_13 | -
3 hydroxyacyl Coa dehydratase   R  3 hydroxy  4Z  decenyl CoA | 3 Hydroxy 4Z decenoyl CoA <=> 2 trans 4 cis decadienoyl CoA + H2O | cytosol | - | - | -
R hydroxy phenyl acyl CoA thioesterase  C101 | 3 Hydroxy 4Z decenoyl CoA + H2O => 3 Hydroxy 4Z decenic acid + CoA + H+ | cytosol | - | - | -
R 3 Hydroxyacid Acyl CoA Synthetase  C101 | 3 Hydroxy 4Z decenic acid + ATP + CoA => 3 Hydroxy 4Z decenoyl CoA + AMP + Diphosphate | cytosol | - | k141_129_16 or k141_182_61 | -
R  Hydroxyacyl CoANADP oxidoreductase | 3-Oxododecanoyl-CoA + H+ + NADPH <=> (R)-3-Hydroxydodecanoyl-CoA + NADP+ | cytosol | - | k141_74_13 | -
R hydroxy acyl CoA thioesterase  C120 | (R)-3-Hydroxydodecanoyl-CoA + H2O => 3 Hydroxydodecanoic acid + CoA + H+ | cytosol | - | - | -
R 3 Hydroxyacid Acyl CoA Synthetase  C120 | 3 Hydroxydodecanoic acid + ATP + CoA => (R)-3-Hydroxydodecanoyl-CoA + AMP + Diphosphate | cytosol | - | k141_129_16 or k141_182_61 | -
R  Hydroxyacyl CoANADP oxidoreductase | 3 oxo 5Z dodedecenyl CoA + H+ + NADPH <=> (R)-Hydroxydodecanoyl-5-en-CoA + NADP+ | cytosol | - | k141_74_13 | -
R hydroxy acyl CoA thioesterase  C121 | (R)-Hydroxydodecanoyl-5-en-CoA + H2O => 3 Hydroxydodecanoic 5 en acid + CoA + H+ | cytosol | - | - | -
R 3 Hydroxyacid Acyl CoA Synthetase  C121 | 3 Hydroxydodecanoic 5 en acid + ATP + CoA => (R)-Hydroxydodecanoyl-5-en-CoA + AMP + Diphosphate | cytosol | - | k141_129_16 or k141_182_61 | -
R  Hydroxyacyl CoANADP oxidoreductase | 3 oxo 6Z dodedecenyl CoA + H+ + NADPH <=> 3 hydroxy 6Z dodedecenyl CoA + NADP+ | cytosol | - | k141_74_13 | -
R hydroxy acyl CoA thioesterase  C121d6 | 3 hydroxy 6Z dodedecenyl CoA + H2O => 3 Hydroxydodecanoic 6 en acid + CoA + H+ | cytosol | - | - | -
R 3 Hydroxyacid Acyl CoA Synthetase  C121d6 | 3 Hydroxydodecanoic 6 en acid + ATP + CoA => 3 hydroxy 6Z dodedecenyl CoA + AMP + Diphosphate | cytosol | - | k141_129_16 or k141_182_61 | -
3R  3 Hydroxyacyl CoANADP oxidoreductase | 3-Oxotetradecanoyl-CoA + H+ + NADPH <=> (R)-3-hydroxytetradecanoyl-coa + NADP+ | cytosol | 1.1.1.36 | k141_74_13 | -
R hydroxy acyl CoA thioesterase  C140 | (R)-3-hydroxytetradecanoyl-coa + H2O => 3 Hydroxytetradecanoic acid + CoA + H+ | cytosol | - | - | -
R 3 Hydroxyacid Acyl CoA Synthetase  C140 | 3 Hydroxytetradecanoic acid + ATP + CoA => (R)-3-hydroxytetradecanoyl-coa + AMP + Diphosphate | cytosol | - | k141_129_16 or k141_182_61 | -
R  Hydroxyacyl CoANADP oxidoreductase | 3 oxo 5Z tetradecenyl CoA + H+ + NADPH <=> 3 hydroxy 5Z tetradecenyl CoA + NADP+ | cytosol | - | k141_74_13 | -
R hydroxy acyl CoA thioesterase  C141 | 3 hydroxy 5Z tetradecenyl CoA + H2O => 3 hydroxy 5Z tetradecenic acid + CoA + H+ | cytosol | - | - | -
R 3 Hydroxyacid Acyl CoA Synthetase  C141 | 3 hydroxy 5Z tetradecenic acid + ATP + CoA => 3 hydroxy 5Z tetradecenyl CoA + AMP + Diphosphate | cytosol | - | k141_129_16 or k141_182_61 | -
R  Hydroxyacyl CoANADP oxidoreductase | 3 oxo 5Z 8Z tetradec dienyl CoA + H+ + NADPH <=> 3 hydroxy 5Z 8Z tetradecedienyl CoA + NADP+ | cytosol | - | k141_74_13 | -
R hydroxy acyl CoA thioesterase  C142 | 3 hydroxy 5Z 8Z tetradecedienyl CoA + H2O => 3 hydroxy 5Z 8Z tetradecedienic acid + CoA + H+ | cytosol | - | - | -
R 3 Hydroxyacid Acyl CoA Synthetase  C142 | 3 hydroxy 5Z 8Z tetradecedienic acid + ATP + CoA => 3 hydroxy 5Z 8Z tetradecedienyl CoA + AMP + Diphosphate | cytosol | - | k141_129_16 or k141_182_61 | -
3R  3 Hydroxyacyl CoANADP oxidoreductase | 3-Oxohexanoyl-CoA + H+ + NADPH <=> (R)-Hydroxyhexanoyl-CoA + NADP+ | cytosol | 1.1.1.36 | k141_74_13 | -
R hydroxy acyl CoA thioesterase  C60 | (R)-Hydroxyhexanoyl-CoA + H2O => 3 hydroxyhexanoic acid + CoA + H+ | cytosol | - | - | -
R 3 Hydroxyacid Acyl CoA Synthetase  C60 | 3 hydroxyhexanoic acid + ATP + CoA => (R)-Hydroxyhexanoyl-CoA + AMP + Diphosphate | cytosol | - | k141_129_16 or k141_182_61 | -
3R  3 Hydroxyacyl CoANADP oxidoreductase | 3 oxoheptanoyl CoA + H+ + NADPH <=> 3 Hydroxyheptanoyl CoA + NADP+ | cytosol | - | k141_74_13 | -
R hydroxy acyl CoA thioesterase  C70 | 3 Hydroxyheptanoyl CoA + H2O => 3 hydroxyheptanoic acid + CoA + H+ | cytosol | - | - | -
R 3 Hydroxyacid Acyl CoA Synthetase  C70 | 3 hydroxyheptanoic acid + ATP + CoA => 3 Hydroxyheptanoyl CoA + AMP + Diphosphate | cytosol | - | k141_129_16 or k141_182_61 | -
R  Hydroxyacyl CoANADP oxidoreductase | 3 Oxophenyldecanoyl CoA + H+ + NADPH <=> 3 Hydroxyphenyldecanoyl CoA + NADP+ | cytosol | - | k141_74_13 | -
R hydroxy phenyl acyl CoA thioesterase  Phenyl C100 | 3 Hydroxyphenyldecanoyl CoA + H2O => 3 Hydroxy 10 phenyldecanoic acid + CoA + H+ | cytosol | - | - | -
R 3 Hydroxyacid Acyl CoA Synthetase  Phenyl C100 | 3 Hydroxy 10 phenyldecanoic acid + ATP + CoA => 3 Hydroxyphenyldecanoyl CoA + AMP + Diphosphate | cytosol | - | k141_129_16 or k141_182_61 | -
R  Hydroxyacyl CoANADP oxidoreductase | 3 Oxophenylbutanoyl CoA + H+ + NADPH <=> 3 Hydroxyphenylbutanoyl CoA + NADP+ | cytosol | - | k141_74_13 | -
R hydroxy phenyl acyl CoA thioesterase  Phenyl C40 | 3 Hydroxyphenylbutanoyl CoA + H2O => 3 Hydroxyphenylbutanoic acid + CoA + H+ | cytosol | - | - | -
R 3 Hydroxyacid Acyl CoA Synthetase  Phenyl C40 | 3 Hydroxyphenylbutanoic acid + ATP + CoA => 3 Hydroxyphenylbutanoyl CoA + AMP + Diphosphate | cytosol | - | k141_129_16 or k141_182_61 | -
R  Hydroxyacyl CoANADP oxidoreductase | 3 Oxophenylpentanoyl CoA + H+ + NADPH <=> 3 Hydroxyphenylpentanoyl CoA + NADP+ | cytosol | - | k141_74_13 | -
R hydroxy phenyl acyl CoA thioesterase  Phenyl C50 | 3 Hydroxyphenylpentanoyl CoA + H2O => 3 Hydroxy 5 phenylpentanoic acic + CoA + H+ | cytosol | - | - | -
R 3 Hydroxyacid Acyl CoA Synthetase  Phenyl C50 | 3 Hydroxy 5 phenylpentanoic acic + ATP + CoA => 3 Hydroxyphenylpentanoyl CoA + AMP + Diphosphate | cytosol | - | k141_129_16 or k141_182_61 | -
R  Hydroxyacyl CoANADP oxidoreductase | 3 Oxophenylhexanoyl CoA + H+ + NADPH <=> 3 Hydroxyphenylhexanoyl CoA + NADP+ | cytosol | - | k141_74_13 | -
R hydroxy phenyl acyl CoA thioesterase  Phenyl C60 | 3 Hydroxyphenylhexanoyl CoA + H2O => 3 Hydroxy 6 phenylhexanoic acid + CoA + H+ | cytosol | - | - | -
R 3 Hydroxyacid Acyl CoA Synthetase  Phenyl C60 | 3 Hydroxy 6 phenylhexanoic acid + ATP + CoA => 3 Hydroxyphenylhexanoyl CoA + AMP + Diphosphate | cytosol | - | k141_129_16 or k141_182_61 | -
R  Hydroxyacyl CoANADP oxidoreductase | 3 Oxophenylheptanoyl CoA + H+ + NADPH <=> 3 Hydroxyphenylheptanoyl CoA + NADP+ | cytosol | - | k141_74_13 | -
R hydroxy phenyl acyl CoA thioesterase  Phenyl C70 | 3 Hydroxyphenylheptanoyl CoA + H2O => 3 Hydroxy 7 phenylheptanoic acid + CoA + H+ | cytosol | - | - | -
R 3 Hydroxyacid Acyl CoA Synthetase  Phenyl C70 | 3 Hydroxy 7 phenylheptanoic acid + ATP + CoA => 3 Hydroxyphenylheptanoyl CoA + AMP + Diphosphate | cytosol | - | k141_129_16 or k141_182_61 | -
R  Hydroxyacyl CoANADP oxidoreductase | 3 Oxophenyloctanoyl CoA + H+ + NADPH <=> 3 Hydroxyphenyloctanoyl CoA + NADP+ | cytosol | - | k141_74_13 | -
R hydroxy phenyl acyl CoA thioesterase  Phenyl C80 | 3 Hydroxyphenyloctanoyl CoA + H2O => 3 Hydroxy 8 phenyloctanoic acid + CoA + H+ | cytosol | - | - | -
R 3 Hydroxyacid Acyl CoA Synthetase  Phenyl C80 | 3 Hydroxy 8 phenyloctanoic acid + ATP + CoA => 3 Hydroxyphenyloctanoyl CoA + AMP + Diphosphate | cytosol | - | k141_129_16 or k141_182_61 | -
R  Hydroxyacyl CoANADP oxidoreductase | 3 Oxophenylnonanoyl CoA + H+ + NADPH <=> 3 Hydroxyphenylnonanoyl CoA + NADP+ | cytosol | - | k141_74_13 | -
R hydroxy phenyl acyl CoA thioesterase  Phenyl C90 | 3 Hydroxyphenylnonanoyl CoA + H2O => 3 Hydroxy 9 phenylnonanoic acid + CoA + H+ | cytosol | - | - | -
R 3 Hydroxyacid Acyl CoA Synthetase  Phenyl C90 | 3 Hydroxy 9 phenylnonanoic acid + ATP + CoA => 3 Hydroxyphenylnonanoyl CoA + AMP + Diphosphate | cytosol | - | k141_129_16 or k141_182_61 | -
R 3 Hydroxyacid Acyl CoA Synthetase  C160 | 3 Hydroxyhexadecanoic acid + ATP + CoA => 3 Hydroxyhexadecanoyl CoA + AMP + Diphosphate | cytosol | - | k141_129_16 or k141_182_61 | -
R hydroxy acyl CoA thioesterase  C160 | 3 Hydroxyhexadecanoyl CoA + H2O => 3 Hydroxyhexadecanoic acid + CoA + H+ | cytosol | - | - | -
R 3 Hydroxyacid Acyl CoA Synthetase  C50 | 3 Hydroxypentanoic acid + ATP + CoA => 3 Hydroxpypentoyl CoA + AMP + Diphosphate | cytosol | - | k141_129_16 or k141_182_61 | -
R hydroxy acyl CoA thioesterase  C50 | 3 Hydroxpypentoyl CoA + H2O => 3 Hydroxypentanoic acid + CoA + H+ | cytosol | - | - | -
R 3 Hydroxyacid Acyl CoA Synthetase  Acetylthio C40 | 3 Hydroxy 4 acetylthiobutanoic acid + ATP + CoA => 3 Hydroxy 4 acetylthiobutanyl CoA + AMP + Diphosphate | cytosol | - | k141_129_16 or k141_182_61 | -
R hydroxy acetylthio acyl CoA thioesterase  Acetylthio C40 | 3 Hydroxy 4 acetylthiobutanyl CoA + H2O => 3 Hydroxy 4 acetylthiobutanoic acid + CoA + H+ | cytosol | - | - | -

Genes: k141_129_16, k141_182_61, k141_74_13

Subsystem: PHAs Metabolism